Lipids in an organism or community that the file does not name
Subsystem of Pan_Lac_Representatives-Multi (Chrats-Melkonian/mi_cheese), a genome-scale metabolic model of an organism or community that the file does not name. It holds 15 reactions and 2 genes.

1. Fatty acid  CoA ligase  Iso C160 (FACOAL160_ISO)
   Fatty acid (iso-C16:0) + ATP + Coenzyme A <=> Diphosphate + Iso C160 CoA + AMP  (C_c)
   Genes: OG475_NP_266884.2 or unknown gene

2. Fatty acid  CoA ligase  tetradecanoate (FACOAL140)
   Tetradecanoate (n-C14:0) + ATP + Coenzyme A <=> Diphosphate + Tetradecanoyl-CoA (n-C14:0CoA) + AMP  (C_c)
   Genes: OG475_NP_266884.2 or unknown gene

3. Fatty acid  CoA ligase  Iso C150 (FACOAL150_ISO)
   ATP + Coenzyme A + Fatty acid (Iso-C15:0) <=> Diphosphate + AMP + Iso C150 CoA  (C_c)
   Genes: OG475_NP_266884.2 or unknown gene

4. Fatty acid  CoA ligase  Iso C140 (FACOAL140_ISO)
   Fatty acid (Iso-C14:0) + ATP + Coenzyme A <=> Diphosphate + Iso C140 CoA + AMP  (C_c)
   Genes: OG475_NP_266884.2 or unknown gene

5. Fatty acid  CoA ligase  Iso C171 (FACOAL171_ISO)
   Fatty acid (Iso-C17:1) + ATP + Coenzyme A <=> Diphosphate + Iso C171 CoA + AMP  (C_c)
   Genes: OG475_NP_266884.2 or unknown gene

6. Fatty acid  CoA ligase  anteiso C171 (FACOAL171_anteiso)
   Fatty acid (Anteiso-C17:1) + ATP + Coenzyme A <=> Diphosphate + Anteiso C171 CoA + AMP  (C_c)
   Genes: OG475_NP_266884.2 or unknown gene

7. Fatty acid  CoA ligase  Iso C170 (FACOAL170_ISO)
   ATP + Coenzyme A + Fatty acid (Iso-C17:0) <=> Diphosphate + Iso C170 CoA + AMP  (C_c)
   Genes: OG475_NP_266884.2 or unknown gene

8. Di trans poly cis Decaprenyl diphosphateisopentenyl diphosphate undecaprenylcistransferase (IPDPUPT)
   Trans trans cis Geranylgeranyl pyrophosphate + 7 Isopentenyl diphosphate => 7 Diphosphate + Di trans poly cis Undecaprenyl diphosphate  (C_c)
   Genes: OG288_CHCC3053_03409

9. Fatty acid  CoA ligase  octadecanoate (FACOAL180_2), EC 6.2.1.3
   octadecanoate (n-C18:0) + ATP + Coenzyme A <=> Diphosphate + Stearyl CoA n C180CoA + AMP  (C_c)
   Genes: OG475_NP_266884.2 or unknown gene

10. Fatty acid  CoA ligase  hexadecenoate (FACOAL161)
   Hexadecenoate (n-C16:1) + ATP + Coenzyme A <=> Diphosphate + Hexadecenoyl-CoA (n-C16:1CoA) + AMP  (C_c)
   Genes: OG475_NP_266884.2 or unknown gene

11. Fatty acid  CoA ligase  hexadecanoate (FACOAL160), EC 6.2.1.3
   Hexadecanoate (n-C16:0) [cytosol] + ATP [C_c] + Coenzyme A [C_c] <=> Diphosphate [C_c] + Palmitoyl-CoA (n-C16:0CoA) [C_c] + AMP [C_c]
   Genes: OG475_NP_266884.2 or unknown gene

12. Fatty acid  CoA ligase  octadecenoate (FACOAL181)
   Octadecenoate (n-C18:1) + ATP + Coenzyme A <=> Diphosphate + Octadecenoyl-CoA (n-C18:1CoA) + AMP  (C_c)
   Genes: OG475_NP_266884.2 or unknown gene

13. Fatty acid  CoA ligase  Iso C161 (FACOAL161_ISO)
   ATP + Fatty acid (Iso-C16:1) + Coenzyme A <=> Diphosphate + Iso C161 CoA + AMP  (C_c)
   Genes: OG475_NP_266884.2 or unknown gene

14. Fatty acid  CoA ligase  anteiso C150 (FACOAL150_anteiso)
   Fatty acid (Anteiso-C15:0) + ATP + Coenzyme A <=> Diphosphate + Anteiso C150 CoA + AMP  (C_c)
   Genes: OG475_NP_266884.2 or unknown gene

15. Fatty acid  CoA ligase  anteiso C170 (FACOAL170_anteiso)
   Fatty acid (Anteiso-C17:0) + ATP + Coenzyme A <=> Diphosphate + Anteiso C170 CoA + AMP  (C_c)
   Genes: OG475_NP_266884.2 or unknown gene